Fatty acid metabolism in Yarrowia lipolytica
Subsystem of Genome-scale model of Yarrowia lipolytica W29 (Ampholyt/ppa-yli-comparison), a genome-scale metabolic model of Yarrowia lipolytica. It holds 32 reactions and 13 genes.

1. carnitine O-acetyltransferase, EC 2.3.1.7
   acetyl-CoA_C23H38N7O17P3S + (R)-carnitine_C7H15NO3 <=> coenzyme A_C21H36N7O16P3S + O-acetylcarnitine_C9H17NO4  (cytosol)
   Genes: COBRAProtein225

2. carnitine O-acetyltransferase, EC 2.3.1.7
   coenzyme A_C21H36N7O16P3S + O-acetylcarnitine_C9H17NO4 <=> acetyl-CoA_C23H38N7O17P3S + (R)-carnitine_C7H15NO3  (mitochondria)
   Genes: COBRAProtein226

3. peroxisomal acyl-CoA thioesterase, EC 3.1.2.2
   palmitoyl-CoA_C37H66N7O17P3S + H2O_H2O => H+_p+1 + coenzyme A_C21H36N7O16P3S + palmitate_C16H32O2  (peroxisomal)
   Genes: COBRAProtein552

4. 3-hydroxyacyl-CoA dehydrogenase (3-oxotetradecanoyl-CoA)
   (R)-3-hydroxytetradecanoyl-CoA + NAD_C21H27N7O14P2 <=> 3-oxotetradecanoyl-CoA_C35H60N7O18P3S + H+_p+1 + NADH_C21H29N7O14P2  (peroxisomal)
   Genes: COBRAProtein45

5. acetyl-CoA C-acyltransferase (lauroyl-CoA), EC 2.3.1.16
   3-oxotetradecanoyl-CoA_C35H60N7O18P3S + coenzyme A_C21H36N7O16P3S => acetyl-CoA_C23H38N7O17P3S + lauroyl-CoA_C33H58N7O17P3S  (peroxisomal)
   Genes: COBRAProtein82

6. carnitine O-acetyltransferase, EC 2.3.1.7
   acetyl-CoA_C23H38N7O17P3S + (R)-carnitine_C7H15NO3 <=> coenzyme A_C21H36N7O16P3S + O-acetylcarnitine_C9H17NO4  (peroxisomal)
   Genes: COBRAProtein226

7. acetyl-CoA C-acyltransferase (myristoyl-CoA), EC 2.3.1.16
   coenzyme A_C21H36N7O16P3S + 3-oxopalmitoyl-CoA_C37H60N7O18P3S => acetyl-CoA_C23H38N7O17P3S + myristoyl-CoA_C35H62N7O17P3S  (peroxisomal)
   Genes: COBRAProtein82

8. peroxisomal acyl-CoA thioesterase, EC 3.1.2.2
   myristoyl-CoA_C35H62N7O17P3S + H2O_H2O => H+_p+1 + coenzyme A_C21H36N7O16P3S + myristate_C14H28O2  (peroxisomal)
   Genes: COBRAProtein552

9. 3-hydroxyacyl-CoA dehydrogenase (3-oxodecanoyl-CoA)
   NAD_C21H27N7O14P2 + (R)-3-hydroxydecanoyl-CoA_C31H54N7O18P3S <=> H+_p+1 + NADH_C21H29N7O14P2 + 3-oxodecanoyl-CoA_C31H52N7O18P3S  (peroxisomal)
   Genes: COBRAProtein45

10. 3-hydroxyacyl-CoA dehydrogenase (3-oxododecanoyl-CoA)
   NAD_C21H27N7O14P2 + (R)-3-hydroxylauroyl-CoA_C33H58N7O18P3S <=> H+_p+1 + NADH_C21H29N7O14P2 + 3-oxolauroyl-CoA_C33H56N7O18P3S  (peroxisomal)
   Genes: COBRAProtein45

11. 3-hydroxyacyl-CoA dehydrogenase (3-oxohexadecanoyl-CoA)
   NAD_C21H27N7O14P2 + (R)-3-hydroxypalmitoyl-CoA <=> H+_p+1 + NADH_C21H29N7O14P2 + 3-oxopalmitoyl-CoA_C37H60N7O18P3S  (peroxisomal)
   Genes: COBRAProtein45

12. 3-hydroxyacyl-CoA dehydrogenase (3-oxooctadecanoyl-CoA)
   NAD_C21H27N7O14P2 + (R)-3-hydroxyoctadecanoyl-CoA <=> H+_p+1 + NADH_C21H29N7O14P2 + 3-oxooctadecanoyl-CoA_C39H68N7O18P3S  (peroxisomal)
   Genes: COBRAProtein45

13. acetyl-CoA C-acyltransferase (decanoyl-CoA), EC 2.3.1.16
   coenzyme A_C21H36N7O16P3S + 3-oxolauroyl-CoA_C33H56N7O18P3S => acetyl-CoA_C23H38N7O17P3S + decanoyl-CoA_C31H54N7O17P3S  (peroxisomal)
   Genes: COBRAProtein82

14. peroxisomal acyl-CoA thioesterase, EC 3.1.2.2
   decanoyl-CoA_C31H54N7O17P3S + H2O_H2O => H+_p+1 + coenzyme A_C21H36N7O16P3S + decanoate_C10H20O2  (peroxisomal)
   Genes: COBRAProtein552

15. acetyl-CoA C-acyltransferase (octanoyl-CoA), EC 2.3.1.16
   coenzyme A_C21H36N7O16P3S + 3-oxodecanoyl-CoA_C31H52N7O18P3S => acetyl-CoA_C23H38N7O17P3S + octanoyl-CoA_C29H50N7O17P3S  (peroxisomal)
   Genes: COBRAProtein82

16. peroxisomal acyl-CoA thioesterase, EC 3.1.2.2
   octanoyl-CoA_C29H50N7O17P3S + H2O_H2O => H+_p+1 + coenzyme A_C21H36N7O16P3S + octanoate_C8H16O2  (peroxisomal)
   Genes: COBRAProtein552

17. fatty acid oxidation (C18:2)
   8 NAD_C21H27N7O14P2 + 8 coenzyme A_C21H36N7O16P3S + 6 oxygen_O2 + 8 H2O_H2O + octadec-9-ynoyl-CoA => 8 H+_p+1 + 8 NADH_C21H29N7O14P2 + 9 acetyl-CoA_C23H38N7O17P3S + 6 hydrogen peroxide_H2O2  (peroxisomal)
   Genes: COBRAProtein304 or COBRAProtein99 or COBRAProtein305 or COBRAProtein306 or COBRAProtein307 or (COBRAProtein308 and COBRAProtein82 and COBRAProtein45 and COBRAProtein309)

18. fatty-acid--CoA ligase (butyrate), EC 6.2.1.3
   coenzyme A_C21H36N7O16P3S + ATP_C10H16N5O13P3 + butyrate => AMP_C10H14N5O7P + diphosphate_H4O7P2 + butanoyl-CoA_C25H42N7O17P3S  (peroxisomal)
   Genes: COBRAProtein310

19. peroxisomal acyl-CoA thioesterase (4:0), EC 3.1.2.2
   H2O_H2O + butanoyl-CoA_C25H42N7O17P3S => H+_p+1 + coenzyme A_C21H36N7O16P3S + butyrate  (peroxisomal)
   Genes: COBRAProtein552

20. acyl-CoA synthetase (hexanoate)
   coenzyme A_C21H36N7O16P3S + ATP_C10H16N5O13P3 + hexanoate => AMP_C10H14N5O7P + diphosphate_H4O7P2 + hexanoyl-CoA_C27H46N7O17P3S  (peroxisomal)
   Genes: COBRAProtein310

21. peroxisomal acyl-CoA thioesterase (6:0), EC 3.1.2.2
   H2O_H2O + hexanoyl-CoA_C27H46N7O17P3S => H+_p+1 + coenzyme A_C21H36N7O16P3S + hexanoate  (peroxisomal)
   Genes: COBRAProtein552

22. peroxisomal acyl-CoA thioesterase, EC 3.1.2.2
   lauroyl-CoA_C33H58N7O17P3S + H2O_H2O => H+_p+1 + coenzyme A_C21H36N7O16P3S + laurate_C12H24O2  (peroxisomal)
   Genes: COBRAProtein552

23. peroxisomal acyl-CoA thioesterase, EC 3.1.2.2
   stearoyl-CoA_C39H70N7O17P3S + H2O_H2O => H+_p+1 + coenzyme A_C21H36N7O16P3S + stearate_C18H36O2  (peroxisomal)
   Genes: COBRAProtein552

24. peroxisomal acyl-CoA thioesterase (16:1), EC 3.1.2.2
   H2O_H2O + palmitoleoyl-CoA_C37H64N7O17P3S => H+_p+1 + coenzyme A_C21H36N7O16P3S + palmitoleate_C16H30O2  (peroxisomal)
   Genes: COBRAProtein552

25. peroxisomal acyl-CoA thioesterase (18:1), EC 3.1.2.2
   H2O_H2O + oleoyl-CoA_C39H68N7O17P3S => H+_p+1 + coenzyme A_C21H36N7O16P3S + oleate_C18H34O2  (peroxisomal)
   Genes: COBRAProtein552

26. 2-enoyl-CoA hydratase (3-hydroxydecanoyl-CoA), EC 4.2.1.17
   trans-dec-2-enoyl-CoA_C31H48N7O17P3S + H2O_H2O => (R)-3-hydroxydecanoyl-CoA_C31H54N7O18P3S  (peroxisomal)
   Genes: COBRAProtein45

27. 2-enoyl-CoA hydratase (3-hydroxydodecanoyl-CoA), EC 4.2.1.17
   trans-dodec-2-enoyl-CoA_C33H52N7O17P3S + H2O_H2O => (R)-3-hydroxylauroyl-CoA_C33H58N7O18P3S  (peroxisomal)
   Genes: COBRAProtein45

28. 2-enoyl-CoA hydratase (3-hydroxytetradecanoyl-CoA), EC 4.2.1.17
   trans-tetradec-2-enoyl-CoA_C35H56N7O17P3S + H2O_H2O => (R)-3-hydroxytetradecanoyl-CoA  (peroxisomal)
   Genes: COBRAProtein45

29. 2-enoyl-CoA hydratase (3-hydroxyhexadecanoyl-CoA), EC 4.2.1.17
   hexadec-2-enoyl-CoA_C37H64N7O17P3S + H2O_H2O => (R)-3-hydroxypalmitoyl-CoA  (peroxisomal)
   Genes: COBRAProtein45

30. 2-enoyl-CoA hydratase (3-hydroxyoctadecanoyl-CoA), EC 4.2.1.17
   trans-octadec-2-enoyl-CoA_C39H68N7O17P3S + H2O_H2O => (R)-3-hydroxyoctadecanoyl-CoA  (peroxisomal)
   Genes: COBRAProtein45

31. 2-enoyl-CoA hydratase (3-hydroxyhexacosanoyl-CoA), EC 4.2.1.17
   trans-hexacos-2-enoyl-CoA_C47H84N7O17P3S + H2O_H2O => (R)-3-hydroxyhexacosanoyl-CoA  (peroxisomal)
   Genes: COBRAProtein45

32. peroxisomal acyl-CoA thioesterase (18:2), EC 3.1.2.2
   H2O_H2O + linoleoyl-CoA_C39H66N7O17P3S => H+_p+1 + coenzyme A_C21H36N7O16P3S + linoleate_C18H32O2  (peroxisomal)
   Genes: COBRAProtein552